Tryptophan metabolism in [Christensenellaceae] bacterium Phil10 (metagenomic species pangenome msp_1458)
Subsystem of Gut microbiome atlas model msp_1458, a genome-scale metabolic model of [Christensenellaceae] bacterium Phil10 (metagenomic species pangenome msp_1458). It holds 4 reactions.
The model file names no subsystems; reactions are grouped by the subsystem or pathway that their identifiers have in BiGG, VMH, KEGG or MetaCyc, so a group may be only a fragment of its pathway.

1. N-Formylanthranilate amidohydrolase, EC 3.5.1.9
   H2O + Formylanthranilate <=> Formate + H+ + Anthranilate  (cytosol)

2. N-Formyl-L-kynurenine amidohydrolase, EC 3.5.1.9
   H2O + N-Formylkynurenine <=> Formate + H+ + L-Kynurenine  (cytosol)

3. Aryl-formylamine amidohydrolase, EC 3.5.1.9
   H2O + 5-Hydroxy-N-formylkynurenine <=> Formate + H+ + 5-Hydroxykynurenine  (cytosol)

4. Indole-3-acetamide amidohydrolase, EC 3.5.1.4
   H2O + Indole-3-acetamide => NH3 + Indoleacetate  (cytosol)